Biosynthesis of secondary metabolites - Rhodococcus sp. B7740 (part 3 of 3)
KEGG pathway rhb01110
Organism: Rhodococcus sp. B7740 (Prokaryotes > Bacteria > Actinomycetota > Rhodococcus)
Projected from a reference pathway through KEGG orthologs, so not all of it need apply to this organism.

## Further reactions
  2-Polyprenyl-6-methoxy-1,4-benzoquinone <=> 2-Polyprenyl-3-methyl-6-methoxy-1,4-benzoquinone. 2-Polyprenyl-6-methoxy-1,4-benzoquinone + S-Adenosyl-L-methionine <=> 2-Polyprenyl-3-methyl-6-methoxy-1,4-benzoquinone + S-Adenosyl-L-homocysteine (R08774). Catalysed by demethylmenaquinone methyltransferase / 2-methoxy-6-polyprenyl-1,4-benzoquinol methylase: NY08_4818.
  D-Fructose 6-phosphate <=> D-Fructose 1,6-bisphosphate. ATP + D-Fructose 6-phosphate <=> ADP + D-Fructose 1,6-bisphosphate (R00756, EC 2.7.1.11). Catalysed by ATP-dependent phosphofructokinase / diphosphate-dependent phosphofructokinase: NY08_1514.
  D-Fructose 1,6-bisphosphate <=> Glycerone phosphate + D-Glyceraldehyde 3-phosphate (R01068, EC 4.1.2.13). Catalysed by fructose-bisphosphate aldolase, class II: NY08_2766, NY08_4495.
  D-Glyceraldehyde 3-phosphate <=> Glycerone phosphate (R01015, EC 5.3.1.1). Catalysed by triosephosphate isomerase (TIM): NY08_1105.
  D-Glyceraldehyde 3-phosphate <=> 3-Phospho-D-glyceroyl phosphate. D-Glyceraldehyde 3-phosphate + Orthophosphate + NAD+ <=> 3-Phospho-D-glyceroyl phosphate + NADH + H+ (R01061, EC 1.2.1.12). Catalysed by glyceraldehyde 3-phosphate dehydrogenase (phosphorylating): NY08_1107.
  D-Glyceraldehyde 3-phosphate + D-Fructose 6-phosphate <=> D-Erythrose 4-phosphate + D-Xylulose 5-phosphate. D-Fructose 6-phosphate + D-Glyceraldehyde 3-phosphate <=> D-Erythrose 4-phosphate + D-Xylulose 5-phosphate (R01067, EC 2.2.1.1). Catalysed by transketolase: NY08_1097, NY08_3569, NY08_3570, NY08_878, NY08_879.
  D-Glyceraldehyde 3-phosphate + Sedoheptulose 7-phosphate <=> D-Xylulose 5-phosphate + D-Ribose 5-phosphate. Sedoheptulose 7-phosphate + D-Glyceraldehyde 3-phosphate <=> D-Ribose 5-phosphate + D-Xylulose 5-phosphate (R01641, EC 2.2.1.1). Catalysed by transketolase: NY08_1097, NY08_3569, NY08_3570, NY08_878, NY08_879.
  D-Ribose 5-phosphate <=> 5-Phospho-alpha-D-ribose 1-diphosphate. ATP + D-Ribose 5-phosphate <=> AMP + 5-Phospho-alpha-D-ribose 1-diphosphate (R01049, EC 2.7.6.1). Catalysed by ribose-phosphate pyrophosphokinase: NY08_2322.
  D-Ribose 5-phosphate <=> D-Ribulose 5-phosphate (R01056, EC 5.3.1.6). Catalysed by ribose 5-phosphate isomerase B: NY08_376.
  D-Glyceraldehyde 3-phosphate + Sedoheptulose 7-phosphate <=> D-Erythrose 4-phosphate + D-Fructose 6-phosphate. Sedoheptulose 7-phosphate + D-Glyceraldehyde 3-phosphate <=> D-Erythrose 4-phosphate + D-Fructose 6-phosphate (R08575, EC 2.2.1.2). Catalysed by transaldolase: NY08_1098.
  D-Fructose 6-phosphate <=> D-Fructose 1,6-bisphosphate. D-Fructose 1,6-bisphosphate + H2O <=> D-Fructose 6-phosphate + Orthophosphate (R00762, EC 3.1.3.11). Catalysed by fructose-1,6-bisphosphatase II: NY08_4959.
  D-Fructose 6-phosphate <=> D-Fructose 1,6-bisphosphate. Diphosphate + D-Fructose 6-phosphate <=> Orthophosphate + D-Fructose 1,6-bisphosphate (R00764, EC 2.7.1.90). Catalysed by ATP-dependent phosphofructokinase / diphosphate-dependent phosphofructokinase: NY08_1514.
  L-2-Aminoadipate <=> 2-Oxoadipate. L-2-Aminoadipate + 2-Oxoglutarate <=> 2-Oxoadipate + L-Glutamate (R01939, EC 2.6.1.39). Catalysed by 2-aminoadipate transaminase: NY08_1748, NY08_429.
  2-Oxoadipate <=> Glutaryl-CoA. 2-Oxoadipate + CoA + NAD+ <=> Glutaryl-CoA + CO2 + NADH + H+ (R01933, EC 1.2.1.-). Catalysed by dihydrolipoyl dehydrogenase: NY08_4084, NY08_4633.
  Glutaryl-CoA <=> Crotonoyl-CoA. Glutaryl-CoA + Electron-transferring flavoprotein <=> Crotonoyl-CoA + Reduced electron-transferring flavoprotein + CO2 (R02488, EC 1.3.8.6). Catalysed by glutaryl-CoA dehydrogenase: NY08_1777, NY08_1977.
  Indole <=> L-Tryptophan. L-Serine + Indole <=> L-Tryptophan + H2O (R00674, EC 4.2.1.20). Catalysed by tryptophan synthase alpha chain: NY08_778; tryptophan synthase beta chain: NY08_777.
  Urea <=> Urea-1-carboxylate. ATP + Urea + HCO3- <=> ADP + Orthophosphate + Urea-1-carboxylate (R00774, EC 6.3.4.6). Catalysed by urea/guanidine carboxylase: NY08_3512.
  Urea-1-carboxylate <=> CO2. Urea-1-carboxylate + H2O <=> 2 CO2 + 2 Ammonia (R00005, EC 3.5.1.54). Catalysed by allophanate hydrolase: NY08_3513, NY08_901.
  L-Arginine <=> L-Citrulline. L-Arginine + H2O <=> L-Citrulline + Ammonia (R00552, EC 3.5.3.6). Catalysed by arginine deiminase: NY08_2362.
  Agmatine <=> N-Carbamoylputrescine. Agmatine + H2O <=> N-Carbamoylputrescine + Ammonia (R01416, EC 3.5.3.12). Catalysed by agmatine deiminase: NY08_4663.
  Propanoyl-CoA <=> (S)-Methylmalonyl-CoA. ATP + Propanoyl-CoA + HCO3- <=> ADP + Orthophosphate + (S)-Methylmalonyl-CoA (R01859, EC 6.4.1.3). Catalysed by acetyl-CoA/propionyl-CoA/long-chain acyl-CoA carboxylase, biotin carboxylase, biotin carboxyl carrier protein: NY08_1715, NY08_2045; acetyl-CoA/propionyl-CoA carboxylase carboxyl transferase subunit: NY08_583; propionyl-CoA/long-chain acyl-CoA carboxylase carboxyl transferase subunit: NY08_1700, NY08_2047.
  Prephenate <=> 3-(4-Hydroxyphenyl)pyruvate. Prephenate + NAD+ <=> 3-(4-Hydroxyphenyl)pyruvate + CO2 + NADH + H+ (R01728, EC 1.3.1.12). Catalysed by prephenate dehydrogenase: NY08_4113.
  Isocitrate <=> Oxalosuccinate. Isocitrate + NADP+ <=> Oxalosuccinate + NADPH + H+ (R01899, EC 1.1.1.42). Catalysed by isocitrate dehydrogenase: NY08_5212.
  Oxalosuccinate <=> 2-Oxoglutarate. Oxalosuccinate <=> 2-Oxoglutarate + CO2 (R00268, EC 1.1.1.42). Catalysed by isocitrate dehydrogenase: NY08_5212.
  (S)-Malate <=> Oxaloacetate. (S)-Malate + Quinone <=> Oxaloacetate + Hydroquinone (R00361, EC 1.1.5.4). Catalysed by malate dehydrogenase (quinone): NY08_1405.
  (S)-Malate <=> Fumarate. (S)-Malate <=> Fumarate + H2O (R01082, EC 4.2.1.2). Catalysed by fumarate hydratase, class II: NY08_4958.
  D-Glucose 1-phosphate <=> alpha-D-Glucose 6-phosphate (R00959, EC 5.4.2.2). Catalysed by phosphoglucomutase: NY08_1576.
  alpha-D-Glucose 6-phosphate <=> beta-D-Glucose 6-phosphate (R02739, EC 5.3.1.9). Catalysed by glucose-6-phosphate isomerase: NY08_2430.
  beta-D-Glucose 6-phosphate <=> D-Glucono-1,5-lactone 6-phosphate. beta-D-Glucose 6-phosphate + NADP+ <=> D-Glucono-1,5-lactone 6-phosphate + NADPH + H+ (R02736, EC 1.1.1.363, 1.1.1.49). Catalysed by glucose-6-phosphate 1-dehydrogenase: NY08_1099, NY08_1317, NY08_4622.
  D-Glucono-1,5-lactone 6-phosphate <=> 6-Phospho-D-gluconate. D-Glucono-1,5-lactone 6-phosphate + H2O <=> 6-Phospho-D-gluconate (R02035, EC 3.1.1.31). Catalysed by 6-phosphogluconolactonase: NY08_1101.
  6-Phospho-D-gluconate <=> D-Ribulose 5-phosphate. 6-Phospho-D-gluconate + NADP+ <=> D-Ribulose 5-phosphate + CO2 + NADPH + H+ (R01528, EC 1.1.1.44). Catalysed by 6-phosphogluconate dehydrogenase: NY08_3676, NY08_934.
  6-Phospho-D-gluconate <=> D-Ribulose 5-phosphate. 6-Phospho-D-gluconate + NAD+ <=> D-Ribulose 5-phosphate + CO2 + NADH + H+ (R10221, EC 1.1.1.343). Catalysed by 6-phosphogluconate dehydrogenase: NY08_3676, NY08_934.
  beta-D-Glucose 6-phosphate <=> D-Glucono-1,5-lactone 6-phosphate. beta-D-Glucose 6-phosphate + NAD+ <=> D-Glucono-1,5-lactone 6-phosphate + NADH + H+ (R10907, EC 1.1.1.363). Catalysed by glucose-6-phosphate 1-dehydrogenase: NY08_1099, NY08_1317, NY08_4622.
  alpha-D-Glucose 6-phosphate <=> beta-D-Fructose 6-phosphate (R02740, EC 5.3.1.9). Catalysed by glucose-6-phosphate isomerase: NY08_2430.
  alpha-D-Glucose 6-phosphate <=> D-Fructose 6-phosphate (R13199, EC 5.3.1.9). Catalysed by glucose-6-phosphate isomerase: NY08_2430.
  D-Glucose 1-phosphate <=> D-Glucose 6-phosphate (R08639, EC 5.4.2.2). Catalysed by phosphoglucomutase: NY08_1576.
  D-Glucose 6-phosphate <=> D-Glucose. ATP + D-Glucose <=> ADP + D-Glucose 6-phosphate (R00299, EC 2.7.1.2). Catalysed by glucokinase: NY08_3204, NY08_672.
  D-Gluconic acid <=> 6-Phospho-D-gluconate. ATP + D-Gluconic acid <=> ADP + 6-Phospho-D-gluconate (R01737, EC 2.7.1.12). Catalysed by gluconokinase: NY08_4452.
  D-Glucose 6-phosphate <=> D-Fructose 6-phosphate (R00771, EC 5.3.1.9). Catalysed by glucose-6-phosphate isomerase: NY08_2430.
  D-Glucose 6-phosphate <=> 1D-myo-Inositol 3-phosphate (R07324, EC 5.5.1.4). Catalysed by myo-inositol-1-phosphate synthase: NY08_3608.
  1D-myo-Inositol 3-phosphate <=> myo-Inositol. 1D-myo-Inositol 3-phosphate + H2O <=> myo-Inositol + Orthophosphate (R01187, EC 3.1.3.25). Catalysed by myo-inositol-1(or 4)-monophosphatase: NY08_1235, NY08_769.
  Starch <=> D-Glucose 1-phosphate. Starch + Orthophosphate <=> Amylose + D-Glucose 1-phosphate (R02111, EC 2.4.1.1). Catalysed by glycogen phosphorylase: NY08_284; 4-alpha-glucanotransferase: NY08_399.
  Starch <=> Maltose + Dextrin. Starch <=> Dextrin + Maltose (R02112, EC 3.2.1.133). Catalysed by cyclomaltodextrinase / maltogenic alpha-amylase / neopullulanase: NY08_3448.
  Maltodextrin <=> Maltose. Maltodextrin + H2O <=> Maltose (R11262, EC 3.2.1.133). Catalysed by cyclomaltodextrinase / maltogenic alpha-amylase / neopullulanase: NY08_3448.
  alpha,alpha-Trehalose <=> D-Glucose. alpha,alpha-Trehalose + H2O <=> 2 D-Glucose (R00010, EC 3.2.1.28). Catalysed by alpha,alpha-trehalase: NY08_452.
  L-Homoserine <=> O-Succinyl-L-homoserine. Succinyl-CoA + L-Homoserine <=> CoA + O-Succinyl-L-homoserine (R01777, EC 2.3.1.46). Catalysed by homoserine O-acetyltransferase/O-succinyltransferase: NY08_1799.
  O-Succinyl-L-homoserine <=> Succinate + L-Cystathionine. O-Succinyl-L-homoserine + L-Cysteine <=> L-Cystathionine + Succinate (R03260, EC 2.5.1.48). Catalysed by cystathionine gamma-synthase: NY08_1976.
  Succinate <=> Succinyl-CoA. ATP + Succinate + CoA <=> ADP + Orthophosphate + Succinyl-CoA (R00405, EC 6.2.1.5). Catalysed by succinyl-CoA synthetase alpha subunit: NY08_2422; succinyl-CoA synthetase beta subunit: NY08_2423.
  Succinate <=> Fumarate. Quinone + Succinate <=> Hydroquinone + Fumarate (R02164, EC 1.3.5.1). Catalysed by succinate dehydrogenase flavoprotein subunit: NY08_1775; succinate dehydrogenase iron-sulfur subunit: NY08_1776; succinate dehydrogenase cytochrome b subunit: NY08_1773; succinate dehydrogenase membrane anchor subunit: NY08_1774.
  L-Threonine <=> Glycine. L-Threonine <=> Glycine + Acetaldehyde (R00751, EC 4.1.2.48). Catalysed by threonine aldolase: NY08_2693.
  L-Threonine <=> 2-Oxobutanoate. L-Threonine <=> 2-Oxobutanoate + Ammonia (R00996, EC 4.3.1.19). Catalysed by threonine dehydratase: NY08_4937, NY08_727.
  gamma-Carotene <=> Chlorobactene. gamma-Carotene + 2 Acceptor <=> Chlorobactene + 2 Reduced acceptor (R07541, EC 1.3.99.39). Catalysed by carotenoid phi-ring synthase / carotenoid chi-ring synthase: NY08_3769.
  Penicillin <=> Penicilloic acid. Penicillin + H2O <=> Penicilloic acid (R06363, EC 3.5.2.6). Catalysed by beta-lactamase class A: NY08_3983, NY08_3985.
  Fe-coproporphyrin III <=> Coproporphyrin III. Fe-coproporphyrin III + 2 H+ <=> Coproporphyrin III + Fe2+ (R11329, EC 4.99.1.9). Catalysed by protoporphyrin/coproporphyrin ferrochelatase: NY08_1065.
  Aminofructose 6-phosphate <=> Iminoerythrose 4-phosphate. Aminofructose 6-phosphate + D-Ribose 5-phosphate <=> Iminoerythrose 4-phosphate + Sedoheptulose 7-phosphate (R06590, EC 2.2.1.1). Catalysed by transketolase: NY08_1097, NY08_3569, NY08_3570, NY08_878, NY08_879.
  Cadaverine <=> 5-Aminopentanal. Cadaverine + H2O + Oxygen <=> 5-Aminopentanal + Ammonia + Hydrogen peroxide (R06740, EC 1.4.3.21). Catalysed by primary-amine oxidase: NY08_107, NY08_4048, NY08_4668.
  AMP <=> ADP. ATP + AMP <=> 2 ADP (R00127, EC 2.7.4.3). Catalysed by adenylate kinase: NY08_1884.
  IMP <=> 1-(5'-Phosphoribosyl)-5-formamido-4-imidazolecarboxamide. IMP + H2O <=> 1-(5'-Phosphoribosyl)-5-formamido-4-imidazolecarboxamide (R01127, EC 3.5.4.10). Catalysed by phosphoribosylaminoimidazolecarboxamide formyltransferase / IMP cyclohydrolase: NY08_2411.
  IMP <=> Xanthosine 5'-phosphate. IMP + NAD+ + H2O <=> Xanthosine 5'-phosphate + NADH + H+ (R01130, EC 1.1.1.205). Catalysed by IMP dehydrogenase: NY08_1832, NY08_1833.
  Xanthosine 5'-phosphate <=> Xanthine. Xanthosine 5'-phosphate + Diphosphate <=> Xanthine + 5-Phospho-alpha-D-ribose 1-diphosphate (R02142, EC 2.4.2.8). Catalysed by hypoxanthine phosphoribosyltransferase: NY08_4401.
  Xanthosine 5'-phosphate <=> Xanthosine. Xanthosine 5'-phosphate + H2O <=> Xanthosine + Orthophosphate (R02719, EC 3.1.3.5). Catalysed by 5'-nucleotidase: NY08_4521; 5'/3'-nucleotidase: NY08_4335.
  Xanthosine <=> Xanthine. Xanthosine + H2O <=> Xanthine + D-Ribose (R02143, EC 3.2.2.1). Catalysed by purine nucleosidase: NY08_1054.
  Xanthosine <=> Xanthine. Xanthosine + Orthophosphate <=> Xanthine + alpha-D-Ribose 1-phosphate (R02297, EC 2.4.2.1). Catalysed by purine-nucleoside phosphorylase: NY08_1755.
  L-Asparagine <=> L-Aspartate. L-Asparagine + H2O <=> L-Aspartate + Ammonia (R00485, EC 3.5.1.1). Catalysed by L-asparaginase: NY08_4618.
  Sulfate <=> Adenylyl sulfate. ATP + Sulfate <=> Diphosphate + Adenylyl sulfate (R00529, EC 2.7.7.4). Catalysed by sulfate adenylyltransferase subunit 1: NY08_460; sulfate adenylyltransferase subunit 2: NY08_461.
  L-Asparagine <=> L-Aspartate. ATP + L-Aspartate + L-Glutamine + H2O <=> AMP + Diphosphate + L-Asparagine + L-Glutamate (R00578, EC 6.3.5.4). Catalysed by asparagine synthase (glutamine-hydrolysing): NY08_648.
  N-Acetylornithine <=> L-Ornithine. N-Acetylornithine + H2O <=> Acetate + L-Ornithine (R00669, EC 3.5.1.16). Catalysed by acetylornithine deacetylase: NY08_2296.
  Ethanol <=> Acetaldehyde. Ethanol + NADP+ <=> Acetaldehyde + NADPH + H+ (R00746, EC 1.1.1.2). Catalysed by alcohol dehydrogenase (NADP+): NY08_4682.
  Ethanol <=> Acetaldehyde. Ethanol + NAD+ <=> Acetaldehyde + NADH + H+ (R00754, EC 1.1.1.1). Catalysed by alcohol dehydrogenase, propanol-preferring: NY08_2140, NY08_2946.
  5-Phosphoribosylamine <=> 5-Phospho-alpha-D-ribose 1-diphosphate. 5-Phosphoribosylamine + Diphosphate + L-Glutamate <=> L-Glutamine + 5-Phospho-alpha-D-ribose 1-diphosphate + H2O (R01072, EC 2.4.2.14). Catalysed by amidophosphoribosyltransferase: NY08_2634.
  L-Leucine <=> 4-Methyl-2-oxopentanoate. L-Leucine + 2-Oxoglutarate <=> 4-Methyl-2-oxopentanoate + L-Glutamate (R01090, EC 2.6.1.42). Catalysed by branched-chain amino acid aminotransferase: NY08_3825, NY08_640.
  Butanoyl-CoA <=> Crotonoyl-CoA. Butanoyl-CoA + FAD <=> FADH2 + Crotonoyl-CoA (R01175, EC 1.3.3.6, 1.3.8.7). Catalysed by acyl-CoA oxidase: NY08_4763; acyl-CoA dehydrogenase: NY08_1390, NY08_1596, NY08_2081, NY08_2143, NY08_2886, NY08_4018, NY08_4214, NY08_4349, NY08_4916.
  alpha-D-Glucose <=> beta-D-Glucose (R01602, EC 5.1.3.3). Catalysed by aldose 1-epimerase: NY08_2541.
  beta-D-Glucose <=> beta-D-Glucose 6-phosphate. ATP + beta-D-Glucose <=> ADP + beta-D-Glucose 6-phosphate (R01600, EC 2.7.1.2). Catalysed by glucokinase: NY08_3204, NY08_672.
  beta-D-Glucose <=> beta-D-Glucose 6-phosphate. Polyphosphate + beta-D-Glucose <=> Polyphosphate + beta-D-Glucose 6-phosphate (R02187, EC 2.7.1.63). Catalysed by polyphosphate glucokinase: NY08_1237.
  Apo-[acyl-carrier protein] <=> Acyl-carrier protein. CoA + Apo-[acyl-carrier protein] <=> Adenosine 3',5'-bisphosphate + Acyl-carrier protein (R01625, EC 2.7.8.7). Catalysed by holo-[acyl-carrier protein] synthase: NY08_301; enterobactin synthetase component D / holo-[acyl-carrier protein] synthase: NY08_1371.
  alpha-D-Glucose <=> alpha-D-Glucose 6-phosphate. ATP + alpha-D-Glucose <=> ADP + alpha-D-Glucose 6-phosphate (R01786, EC 2.7.1.2). Catalysed by glucokinase: NY08_3204, NY08_672.
  (S)-3-Hydroxybutanoyl-CoA <=> Acetoacetyl-CoA. (S)-3-Hydroxybutanoyl-CoA + NAD+ <=> Acetoacetyl-CoA + NADH + H+ (R01975, EC 1.1.1.35). Catalysed by 3-hydroxyacyl-CoA dehydrogenase: NY08_2071; 3-hydroxyacyl-CoA dehydrogenase / enoyl-CoA hydratase / 3-hydroxybutyryl-CoA epimerase: NY08_2153, NY08_4016, NY08_4178.
  alpha-D-Glucose <=> alpha-D-Glucose 6-phosphate. Polyphosphate + alpha-D-Glucose <=> Polyphosphate + alpha-D-Glucose 6-phosphate (R02189, EC 2.7.1.63). Catalysed by polyphosphate glucokinase: NY08_1237.
  N-Acetylornithine <=> N-Acetyl-L-glutamate 5-semialdehyde. N-Acetylornithine + 2-Oxoglutarate <=> N-Acetyl-L-glutamate 5-semialdehyde + L-Glutamate (R02283, EC 2.6.1.11). Catalysed by acetylornithine/N-succinyldiaminopimelate aminotransferase: NY08_831.
  Long-chain acyl-CoA <=> Long-chain alcohol. Long-chain acyl-CoA + 2 NADPH + 2 H+ <=> Long-chain alcohol + 2 NADP+ + CoA (R10104, EC 1.2.1.84). Catalysed by alcohol-forming fatty acyl-CoA reductase: NY08_1815.
  Long-chain alcohol <=> Wax ester. Long-chain acyl-CoA + Long-chain alcohol <=> CoA + Wax ester (R13459, EC 2.3.1.75). Catalysed by wax synthase / diacylglycerol O-acyltransferase: NY08_1662, NY08_2353.
  (R,R)-Butane-2,3-diol <=> (R)-Acetoin. (R,R)-Butane-2,3-diol + NAD+ <=> (R)-Acetoin + NADH + H+ (R02946, EC 1.1.1.4). Catalysed by (R,R)-butanediol dehydrogenase / meso-butanediol dehydrogenase / diacetyl reductase: NY08_25, NY08_28, NY08_4366; meso-butanediol dehydrogenase / (S,S)-butanediol dehydrogenase / diacetyl reductase: NY08_4367.
  (S)-3-Hydroxybutanoyl-CoA <=> Crotonoyl-CoA. (S)-3-Hydroxybutanoyl-CoA <=> Crotonoyl-CoA + H2O (R03026, EC 4.2.1.150, 4.2.1.17). Catalysed by enoyl-CoA hydratase: NY08_1542, NY08_234; short-chain-enoyl-CoA hydratase: NY08_2246, NY08_2284, NY08_5105; 3-hydroxyacyl-CoA dehydrogenase / enoyl-CoA hydratase / 3-hydroxybutyryl-CoA epimerase: NY08_2153, NY08_4016, NY08_4178.
  (S)-2-Methylbutanoyl-CoA <=> 2-Methylbut-2-enoyl-CoA. (S)-2-Methylbutanoyl-CoA + Acceptor <=> 2-Methylbut-2-enoyl-CoA + Reduced acceptor (R03172, EC 1.3.8.5, 1.3.8.7). Catalysed by acyl-CoA dehydrogenase: NY08_1390, NY08_1596, NY08_2081, NY08_2143, NY08_2886, NY08_4018, NY08_4214, NY08_4349, NY08_4916; short-chain 2-methylacyl-CoA dehydrogenase: NY08_3989.
  Links (S)-2-Methylbutanoyl-CoA and CoA. (S)-2-Methylbutanoyl-CoA + Enzyme N6-(dihydrolipoyl)lysine <=> CoA + [Dihydrolipoyllysine-residue (2-methylpropanoyl)transferase] S-(2-methylbutanoyl)dihydrolipoyllysine (R03174, EC 2.3.1.168). Catalysed by 2-oxoisovalerate dehydrogenase E2 component (dihydrolipoyl transacylase): NY08_1993, NY08_4085.
  (S,S)-Butane-2,3-diol <=> (S)-Acetoin. (S,S)-Butane-2,3-diol + NAD+ <=> (S)-Acetoin + NADH + H+ (R03707, EC 1.1.1.76). Catalysed by meso-butanediol dehydrogenase / (S,S)-butanediol dehydrogenase / diacetyl reductase: NY08_4367.
  5-Phosphoribosylamine <=> 5'-Phosphoribosylglycinamide. ATP + 5-Phosphoribosylamine + Glycine <=> ADP + Orthophosphate + 5'-Phosphoribosylglycinamide (R04144, EC 6.3.4.13). Catalysed by phosphoribosylamine---glycine ligase: NY08_2695.
  5'-Phosphoribosylglycinamide <=> 5'-Phosphoribosyl-N-formylglycinamide. 10-Formyltetrahydrofolate + 5'-Phosphoribosylglycinamide <=> Tetrahydrofolate + 5'-Phosphoribosyl-N-formylglycinamide (R04325, EC 2.1.2.2). Catalysed by phosphoribosylglycinamide formyltransferase 1: NY08_2412.
  5'-Phosphoribosyl-N-formylglycinamide <=> 2-(Formamido)-N1-(5'-phosphoribosyl)acetamidine. ATP + 5'-Phosphoribosyl-N-formylglycinamide + L-Glutamine + H2O <=> ADP + Orthophosphate + 2-(Formamido)-N1-(5'-phosphoribosyl)acetamidine + L-Glutamate (R04463, EC 6.3.5.3). Catalysed by phosphoribosylformylglycinamidine synthase subunit PurS: NY08_2655; phosphoribosylformylglycinamidine synthase subunit PurQ / glutaminase: NY08_2654; phosphoribosylformylglycinamidine synthase subunit PurL: NY08_2638.
  2-(Formamido)-N1-(5'-phosphoribosyl)acetamidine <=> Aminoimidazole ribotide. ATP + 2-(Formamido)-N1-(5'-phosphoribosyl)acetamidine <=> ADP + Orthophosphate + Aminoimidazole ribotide (R04208, EC 6.3.3.1). Catalysed by phosphoribosylformylglycinamidine cyclo-ligase: NY08_2629.
  Aminoimidazole ribotide <=> 5-Carboxyamino-1-(5-phospho-D-ribosyl)imidazole. ATP + Aminoimidazole ribotide + HCO3- <=> ADP + Orthophosphate + 5-Carboxyamino-1-(5-phospho-D-ribosyl)imidazole (R07404, EC 6.3.4.18). Catalysed by 5-(carboxyamino)imidazole ribonucleotide synthase: NY08_1694.
  5-Carboxyamino-1-(5-phospho-D-ribosyl)imidazole <=> 1-(5-Phospho-D-ribosyl)-5-amino-4-imidazolecarboxylate (R07405, EC 5.4.99.18). Catalysed by 5-(carboxyamino)imidazole ribonucleotide mutase: NY08_1693.
  1-(5-Phospho-D-ribosyl)-5-amino-4-imidazolecarboxylate <=> 1-(5'-Phosphoribosyl)-5-amino-4-(N-succinocarboxamide)-imidazole. ATP + 1-(5-Phospho-D-ribosyl)-5-amino-4-imidazolecarboxylate + L-Aspartate <=> ADP + Orthophosphate + 1-(5'-Phosphoribosyl)-5-amino-4-(N-succinocarboxamide)-imidazole (R04591, EC 6.3.2.6). Catalysed by phosphoribosylaminoimidazole-succinocarboxamide synthase: NY08_2665.
  1-(5'-Phosphoribosyl)-5-amino-4-(N-succinocarboxamide)-imidazole <=> 1-(5'-Phosphoribosyl)-5-amino-4-imidazolecarboxamide. 1-(5'-Phosphoribosyl)-5-amino-4-(N-succinocarboxamide)-imidazole <=> Fumarate + 1-(5'-Phosphoribosyl)-5-amino-4-imidazolecarboxamide (R04559, EC 4.3.2.2). Catalysed by adenylosuccinate lyase: NY08_2689.
  1-(5'-Phosphoribosyl)-5-amino-4-imidazolecarboxamide <=> 1-(5'-Phosphoribosyl)-5-formamido-4-imidazolecarboxamide. 10-Formyltetrahydrofolate + 1-(5'-Phosphoribosyl)-5-amino-4-imidazolecarboxamide <=> Tetrahydrofolate + 1-(5'-Phosphoribosyl)-5-formamido-4-imidazolecarboxamide (R04560, EC 2.1.2.3). Catalysed by phosphoribosylaminoimidazolecarboxamide formyltransferase / IMP cyclohydrolase: NY08_2411.
  5'-Phosphoribosylglycinamide <=> 5'-Phosphoribosyl-N-formylglycinamide. Formate + ATP + 5'-Phosphoribosylglycinamide <=> ADP + Orthophosphate + 5'-Phosphoribosyl-N-formylglycinamide (R06974, EC 6.3.1.21). Catalysed by phosphoribosylglycinamide formyltransferase 2: NY08_4509.
  (2S,3S)-3-Hydroxy-2-methylbutanoyl-CoA <=> 2-Methylacetoacetyl-CoA. (2S,3S)-3-Hydroxy-2-methylbutanoyl-CoA + NAD+ <=> 2-Methylacetoacetyl-CoA + NADH + H+ (R04203, EC 1.1.1.35). Catalysed by 3-hydroxyacyl-CoA dehydrogenase: NY08_2071; 3-hydroxyacyl-CoA dehydrogenase / enoyl-CoA hydratase / 3-hydroxybutyryl-CoA epimerase: NY08_2153, NY08_4016, NY08_4178.
  (2S,3S)-3-Hydroxy-2-methylbutanoyl-CoA <=> 2-Methylbut-2-enoyl-CoA. (2S,3S)-3-Hydroxy-2-methylbutanoyl-CoA <=> 2-Methylbut-2-enoyl-CoA + H2O (R04204, EC 4.2.1.17). Catalysed by enoyl-CoA hydratase: NY08_1542, NY08_234; 3-hydroxyacyl-CoA dehydrogenase / enoyl-CoA hydratase / 3-hydroxybutyryl-CoA epimerase: NY08_2153, NY08_4016, NY08_4178.
  2-Octaprenyl-6-methoxy-1,4-benzoquinone <=> 2-Octaprenyl-3-methyl-6-methoxy-1,4-benzoquinone. 2-Octaprenyl-6-methoxy-1,4-benzoquinone + S-Adenosyl-L-methionine <=> 2-Octaprenyl-3-methyl-6-methoxy-1,4-benzoquinone + S-Adenosyl-L-homocysteine (R04990). Catalysed by demethylmenaquinone methyltransferase / 2-methoxy-6-polyprenyl-1,4-benzoquinol methylase: NY08_4818.
  dTDP-6-deoxy-beta-L-talose <=> dTDP-L-rhamnose (R10279, EC 5.1.3.25). Catalysed by dTDP-L-rhamnose 4-epimerase: NY08_3171.
  meso-2,3-Butanediol <=> (S)-Acetoin. meso-2,3-Butanediol + NAD+ <=> (S)-Acetoin + NADH + H+ (R10504, EC 1.1.1.-). Catalysed by (R,R)-butanediol dehydrogenase / meso-butanediol dehydrogenase / diacetyl reductase: NY08_25, NY08_28, NY08_4366.
  meso-2,3-Butanediol <=> (R)-Acetoin. meso-2,3-Butanediol + NAD+ <=> (R)-Acetoin + NADH + H+ (R10505, EC 1.1.1.-). Catalysed by meso-butanediol dehydrogenase / (S,S)-butanediol dehydrogenase / diacetyl reductase: NY08_4367.
  Very-long-chain acyl-CoA <=> Very-long-chain alpha-carboxyacyl-CoA. ATP + Very-long-chain acyl-CoA + HCO3- <=> ADP + Orthophosphate + Very-long-chain alpha-carboxyacyl-CoA (R13256, EC 6.4.1.-). Catalysed by acetyl-CoA/propionyl-CoA/long-chain acyl-CoA carboxylase, biotin carboxylase, biotin carboxyl carrier protein: NY08_1715, NY08_2045; long-chain acyl-CoA carboxylase carboxyl transferase subunit: NY08_3919; propionyl-CoA/long-chain acyl-CoA carboxylase carboxyl transferase subunit: NY08_1700, NY08_2047.
  Bilirubin <=> Biliverdin. Bilirubin + Oxidised coenzyme F420-(gamma-Glu)n <=> Biliverdin + Reduced coenzyme F420-(gamma-Glu)n (R12481, EC 1.3.98.-). Catalysed by F420H(2)-dependent biliverdin reductase: NY08_996.
  Links Long-chain (3R)-3-hydroxyacyl-[acyl-carrier protein] and Long-chain trans-2-enoyl-[acyl-carrier protein]. Long-chain (3R)-3-hydroxyacyl-[acyl-carrier protein] <=> Long-chain trans-2-enoyl-[acyl-carrier protein] + H2O (R13260, EC 4.2.1.-). Catalysed by meromycolic acid (3R)-3-hydroxyacyl-[acyl-carrier protein] dehydratase HadA: NY08_4830; meromycolic acid (3R)-3-hydroxyacyl-[acyl-carrier protein] dehydratase HadB: NY08_4831; meromycolic acid (3R)-3-hydroxyacyl-[acyl-carrier protein] dehydratase HadAB: NY08_3148.
  Links Very-long-chain (3R)-3-hydroxyacyl-[acyl-carrier protein] and Very-long-chain 3-oxoacyl-[acyl-carrier protein]. Very-long-chain (3R)-3-hydroxyacyl-[acyl-carrier protein] + NADP+ <=> Very-long-chain 3-oxoacyl-[acyl-carrier protein] + NADPH + H+ (R13263, EC 1.1.1.-). Catalysed by meromycolic acid 3-oxoacyl-[acyl-carrier protein] reductase: NY08_1067.
  Links Very-long-chain (3R)-3-hydroxyacyl-[acyl-carrier protein] and Very-long-chain trans-2-enoyl-[acyl-carrier protein]. Very-long-chain (3R)-3-hydroxyacyl-[acyl-carrier protein] <=> Very-long-chain trans-2-enoyl-[acyl-carrier protein] + H2O (R13264, EC 4.2.1.-). Catalysed by meromycolic acid (3R)-3-hydroxyacyl-[acyl-carrier protein] dehydratase HadA: NY08_4830; meromycolic acid (3R)-3-hydroxyacyl-[acyl-carrier protein] dehydratase HadB: NY08_4831; meromycolic acid (3R)-3-hydroxyacyl-[acyl-carrier protein] dehydratase HadAB: NY08_3148.
  Links Very-long-chain acyl-[acyl-carrier protein] and Very-long-chain trans-2-enoyl-[acyl-carrier protein]. Very-long-chain acyl-[acyl-carrier protein] + NAD+ <=> Very-long-chain trans-2-enoyl-[acyl-carrier protein] + NADH + H+ (R13265, EC 1.3.1.118). Catalysed by meromycolic acid enoyl-[acyl-carrier protein] reductase: NY08_1066.
  Meromycolic acid <=> Meromycoloyl-[acp Pks13]. ATP + Meromycolic acid + Acyl-carrier protein <=> AMP + Diphosphate + Meromycoloyl-[acp Pks13] (R13274, EC 6.2.1.-). Catalysed by fatty acyl-AMP ligase FadD32: NY08_3917.
  Trehalose mycolic-beta-ketoester <=> Trehalose monomycolate. Trehalose monomycolate + NADP+ <=> Trehalose mycolic-beta-ketoester + NADPH + H+ (R13276). Catalysed by mycolic acid reductase: NY08_343.
  Trehalose monomycolate <=> Trehalose dimycolate + alpha,alpha-Trehalose. 2 Trehalose monomycolate <=> alpha,alpha-Trehalose + Trehalose dimycolate (R13277, EC 2.3.1.122). Catalysed by diacylglycerol O-acyltransferase / trehalose O-mycolyltransferase / mycolyltransferase Ag85: NY08_2763, NY08_2922, NY08_3911, NY08_3912, NY08_4045, NY08_4631.
  UDP-glucose <=> D-Glucose 1-phosphate. UTP + D-Glucose 1-phosphate <=> Diphosphate + UDP-glucose (R00289, EC 2.7.7.9). Catalysed by UTP--glucose-1-phosphate uridylyltransferase: NY08_2377.
  UDP-glucose <=> Amylose. UDP-glucose + Amylose <=> UDP + Amylose (R00292, EC 2.4.1.11). Catalysed by glycogen synthase: NY08_1537.
  D-Fructose <=> D-Fructose 6-phosphate. ATP + D-Fructose <=> ADP + D-Fructose 6-phosphate (R00760, EC 2.7.1.4). Catalysed by fructokinase: NY08_2540.
  Sucrose <=> D-Fructose. Sucrose + H2O <=> D-Fructose + D-Glucose (R00801, EC 3.2.1.20). Catalysed by alpha-glucosidase: NY08_365.
  UDP-glucose <=> alpha,alpha'-Trehalose 6-phosphate. UDP-glucose + alpha-D-Glucose 6-phosphate <=> UDP + alpha,alpha'-Trehalose 6-phosphate (R02737, EC 2.4.1.15). Catalysed by trehalose 6-phosphate synthase: NY08_2850.
  (S)-3-Methyl-2-oxopentanoic acid + Enzyme N6-(lipoyl)lysine <=> [Dihydrolipoyllysine-residue (2-methylpropanoyl)transferase] S-(2-methylbutanoyl)dihydrolipoyllysine + CO2 (R04225, EC 1.2.4.4). Catalysed by 2-oxoisovalerate dehydrogenase E1 component subunit alpha: NY08_1995, NY08_4087; 2-oxoisovalerate dehydrogenase E1 component subunit beta: NY08_1994, NY08_4086; 2-oxoisovalerate dehydrogenase E1 component: NY08_1992.
  Prephytoene diphosphate <=> all-trans-Phytoene + Diphosphate (R07270, EC 2.5.1.32). Catalysed by 15-cis-phytoene synthase: NY08_680.
  Enzyme N6-(dihydrolipoyl)lysine + NAD+ <=> Enzyme N6-(lipoyl)lysine + NADH + H+ (R07618, EC 1.8.1.4). Catalysed by dihydrolipoyl dehydrogenase: NY08_4084, NY08_4633.
  Long-chain acyl-[acyl-carrier protein] + NAD+ <=> Long-chain trans-2-enoyl-[acyl-carrier protein] + NADH + H+ (R13261, EC 1.3.1.118). Catalysed by meromycolic acid enoyl-[acyl-carrier protein] reductase: NY08_1066.

## Other genes on the map
  NY08_2675: peptide monooxygenase [K10531; EC 1.14.13.195, 1.14.13.196]
  NY08_3715: 3-oxoacyl-[acyl-carrier-protein] synthase, KASIII [K11608; EC 2.3.1.301]
  NY08_4664: N-carbamoylputrescine amidase [K12251; EC 3.5.1.53]
  NY08_3918: polyketide synthase [K12437]

## Modules complete in this genome
  Valine/isoleucine biosynthesis, pyruvate => valine / 2-oxobutanoate => isoleucine (M00019)
  Cysteine biosynthesis, serine => cysteine (M00021)
  Shikimate pathway, phosphoenolpyruvate + erythrose-4P => chorismate (M00022)
  C10-C20 isoprenoid biosynthesis, bacteria (M00364)
  C10-C20 isoprenoid biosynthesis, archaea (M00365)
  Histidine biosynthesis, PRPP => histidine (M00026)
  Glyoxylate cycle (M00012)
  Pantothenate biosynthesis, valine/L-aspartate => pantothenate (M00119)
  Threonine biosynthesis, aspartate => homoserine => threonine (M00018)
  C5 isoprenoid biosynthesis, non-mevalonate pathway (M00096)
  Lycopene biosynthesis, geranylgeranyl-PP => lycopene (M00097)
  Leucine biosynthesis, 2-oxoisovalerate => 2-oxoisocaproate (M00432)
  Siroheme biosynthesis, glutamyl-tRNA => siroheme (M00846)
  dTDP-L-Rha biosynthesis, Glc-1P => dTDP-L-Rha (M00793)

## Related pathways
  Glycolysis / Gluconeogenesis; Citrate cycle (TCA cycle); Pentose phosphate pathway; Ascorbate and aldarate metabolism; Mycolic acid biosynthesis; Ubiquinone and other terpenoid-quinone biosynthesis; Arginine biosynthesis; Purine metabolism; Alanine, aspartate and glutamate metabolism; Glycine, serine and threonine metabolism; Monobactam biosynthesis; Cysteine and methionine metabolism; Valine, leucine and isoleucine degradation; Valine, leucine and isoleucine biosynthesis; Lysine biosynthesis; Carbapenem biosynthesis; Histidine metabolism; Tryptophan metabolism; Phenylalanine, tyrosine and tryptophan biosynthesis; Novobiocin biosynthesis; Cyanoamino acid metabolism; Starch and sucrose metabolism; Streptomycin biosynthesis; Polyketide sugar unit biosynthesis; Acarbose and validamycin biosynthesis; Glycerophospholipid metabolism; alpha-Linolenic acid metabolism; Glyoxylate and dicarboxylate metabolism; Butanoate metabolism; Riboflavin metabolism; Pantothenate and CoA biosynthesis; Porphyrin metabolism; Terpenoid backbone biosynthesis; Carotenoid biosynthesis; Biosynthesis of various antibiotics; Biosynthesis of siderophore group nonribosomal peptides; Biosynthesis of vancomycin group antibiotics
